Purine synthesis in Helicobacter pylori UM054
Subsystem of AGORA2 Helicobacter pylori UM054, a genome-scale metabolic model of Helicobacter pylori UM054, version 2.01. It holds 11 reactions and 7 genes.
Reactions are grouped by the subsystem they have in other AGORA2 strains.

1. adenylsuccinate lyase (ADSL1r), EC 4.3.2.2
   N6-(1,2-Dicarboxyethyl)-AMP <-> AMP + Fumarate  (cytoplasm)
   Genes: WP_024114633.1 or H265_RS0103970 or WP_024114633.1 or H265_RS0103970
   Rhea 16856; KEGG R01083; MetaNetX MNXR95493

2. adenylosuccinate lyase (ADSL2r), EC 4.3.2.2
   (S)-2-[5-Amino-1-(5-phospho-D-ribosyl)imidazole-4-carboxamido]succinate <-> 5-Amino-1-(5-Phospho-D-ribosyl)imidazole-4-carboxamide + Fumarate  (cytoplasm)
   Genes: WP_024114633.1 or H265_RS0103970 or H265_RS0103970 or WP_024114633.1
   MetaNetX MNXR95494

3. Phosphoribosylaminoimidazolecarboxamide Formyltransferase (AICART), EC 2.1.2.3
   10-Formyltetrahydrofolate + 5-Amino-1-(5-Phospho-D-ribosyl)imidazole-4-carboxamide <-> 5-Formamido-1-(5-phospho-D-ribosyl)imidazole-4-carboxamide + 5,6,7,8-Tetrahydrofolate  (cytoplasm)
   Rhea 22195; KEGG R04560; MetaNetX MNXR95639

4. IMP Cyclohydrolase (IMPC), EC 2.1.2.3, 3.5.4.10
   H2O + IMP <-> 5-Formamido-1-(5-phospho-D-ribosyl)imidazole-4-carboxamide  (cytoplasm)
   Rhea 18448; KEGG R01127; MetaNetX MNXR100783

5. Glutamine Phosphoribosyldiphosphate Amidotransferase (GLUPRT), EC 2.4.2.14
   L-glutamine + H2O + 5-Phospho-alpha-D-ribose 1-diphosphate -> L-glutamate + Diphosphate + 5-Phospho-beta-D-ribosylamine  (cytoplasm)
   Genes: WP_024114772.1 or WP_024114352.1 or H265_RS0101765
   Rhea 14908; KEGG R01072; MetaNetX MNXR100287

6. phosphoribosylglycinamide synthetase (PRAGS), EC 6.3.4.13
   ATP + Glycine + 5-Phospho-beta-D-ribosylamine -> ADP + N1-(5-Phospho-D-ribosyl)glycinamide + H+ + phosphate  (cytoplasm)
   Genes: 1287062.3.608.peg
   MetaNetX MNXR69784

7. phosphoribosylglycinamide formyltransferase, irreversible (GARFTi), EC 2.1.2.2
   10-Formyltetrahydrofolate + N1-(5-Phospho-D-ribosyl)glycinamide -> N2-Formyl-N1-(5-phospho-D-ribosyl)glycinamide + H+ + 5,6,7,8-Tetrahydrofolate  (cytoplasm)
   MetaNetX MNXR2551

8. Phosphoribosylformylglycinamidine Synthase (PRFGS), EC 6.3.5.3
   ATP + N2-Formyl-N1-(5-phospho-D-ribosyl)glycinamide + L-glutamine + H2O -> ADP + 2-(Formamido)-N1-(5-phospho-D-ribosyl)acetamidine + L-glutamate + H+ + phosphate  (cytoplasm)
   MetaNetX MNXR103165

9. phosphoribosylaminoimidazole synthase (PRAIS), EC 6.3.3.1
   ATP + 2-(Formamido)-N1-(5-phospho-D-ribosyl)acetamidine -> ADP + 5-amino-1-(5-phospho-D-ribosyl)imidazole + 2 H+ + phosphate  (cytoplasm)
   Genes: 1287062.3.776_11.peg
   MetaNetX MNXR103157

10. Phosphoribosylaminoimidazole carboxylase (AIRC4), EC 4.1.1.21
   5-amino-1-(5-phospho-D-ribosyl)imidazole + ATP + Bicarbonate -> 5-amino-1-(5-phospho-D-ribosyl)imidazole-4-carboxylate + ADP + H+ + phosphate  (cytoplasm)
   MetaNetX MNXR79878

11. phosphoribosylaminoimidazolesuccinocarboxamide synthase (PRASCSi), EC 6.3.2.6
   5-amino-1-(5-phospho-D-ribosyl)imidazole-4-carboxylate + L-aspartate + ATP -> (S)-2-[5-Amino-1-(5-phospho-D-ribosyl)imidazole-4-carboxamido]succinate + ADP + H+ + phosphate  (cytoplasm)
   MetaNetX MNXR103158